Biotin metabolism in Neisseria meningitidis 2842STDY5881431
Subsystem of AGORA2 Neisseria meningitidis 2842STDY5881431, a genome-scale metabolic model of Neisseria meningitidis 2842STDY5881431, version 2.01. It holds 5 reactions and 6 genes.
Reactions are grouped by the subsystem they have in other AGORA2 strains.

reaction | equation | compartment | EC | gene rule | PMID
AOXSr: 8-amino-7-oxononanoate synthase | L-alanine + H+ + Pimeloyl-CoA <=> 8-Amino-7-oxononanoate + CO2 + CoA | cytoplasm | 2.3.1.47 | A1S89_RS07605 | -
AMAOTr: adenosylmethionine-8-amino-7-oxononanoate transaminase | 8-Amino-7-oxononanoate + S-Adenosyl-L-methionine <=> S-Adenosyl-4-methylthio-2-oxobutanoate + 7,8-Diaminononanoate | cytoplasm | 2.6.1.62 | A1S89_RS01040 | -
DBTS: dethiobiotin synthase | ATP + CO2 + 7,8-Diaminononanoate => ADP + Dethiobiotin + 3 H+ + phosphate | cytoplasm | 6.3.3.3 | A1S89_RS01035 | -
BTS4: Biotin synthase | S-Adenosyl-L-methionine + Dethiobiotin + Sulfur => Biotin + 5-Deoxyadenosine + H+ + L-methionine | cytoplasm | 2.8.1.6 | A1S89_RS03295 | -
BTNCLi: biotin-carboxyl-carrier-protein:carbon-dioxide ligase (ADP-forming) | Holocarboxylase (biotin covalent bound to Lys residue of apoC) + ATP + Bicarbonate => ADP + Carboxybiotin-carboxyl-carrier protein + H+ + phosphate | cytoplasm | - | A1S89_RS03975 and unknown genes and A1S89_RS03970 | -